Model Exported from COBRA Toolbox (EnuhBlaise/Halomonas-elongata-Genome-Scale-Model): Murein Biosynthesis
Organism: Halomonas
11 reactions and 9 genes.
The model file names no subsystems; reactions are grouped by the subsystem or pathway that their identifiers have in BiGG, VMH, KEGG or MetaCyc, so a group may be only a fragment of its pathway.

reaction | equation | compartment | EC | gene rule | PMID
Murein D,D-carboxypeptidase (murein5p3p) (periplasm) | H2O + Two linked disacharide pentapeptide and tripeptide murein units (uncrosslinked, middle of chain) → D-Alanine + Two linked disacharide tetrapeptide and tripeptide murein units (uncrosslinked, middle of chain) | unknownCompartment3 | 3.4.16.4 | fig_2745_489_peg_1097 or fig_2745_489_peg_1957 or fig_2745_489_peg_3901 or fig_2745_489_peg_3941 | -
Murein polymerizing transglycosylase | 2 Undecaprenyl-diphospho-N-acetylmuramoyl-(N-acetylglucosamine)-L-ala-D-glu-meso-2,6-diaminopimeloyl-D-ala-D-ala [unknownCompartment1] → 2 H+ [unknownCompartment1] + 2 Undecaprenyl diphosphate [unknownCompartment1] + Two linked disacharide pentapeptide murein units (uncrosslinked, middle of chain) [unknownCompartment3] | several | - | fig_2745_489_peg_2340 or fig_2745_489_peg_3596 or (fig_2745_489_peg_2340 and fig_2745_489_peg_3596) | -
Murein crosslinking transpeptidase 1A:(A2pm->D-ala) (periplasm) | Two linked disacharide pentapeptide murein units (uncrosslinked, middle of chain) → D-Alanine + Two disacharide linked murein units, pentapeptide crosslinked tetrapeptide (A2pm->D-ala) (middle of chain) | unknownCompartment3 | - | fig_2745_489_peg_1411 or fig_2745_489_peg_1961 or fig_2745_489_peg_3596 | -
Murein D,D-carboxypeptidase (murein5px4p) (periplasm) | H2O + Two disacharide linked murein units, pentapeptide crosslinked tetrapeptide (A2pm->D-ala) (middle of chain) → D-Alanine + Two disacharide linked murein units, tetrapeptide corsslinked tetrapeptide (A2pm->D-ala) (middle of chain) | unknownCompartment3 | 3.4.16.4 | fig_2745_489_peg_1097 or fig_2745_489_peg_1957 or fig_2745_489_peg_3901 or fig_2745_489_peg_3941 | -
Murein crosslinking transpeptidase 1B:(A2pm->A2pm) (periplasm) | Two linked disacharide pentapeptide murein units (uncrosslinked, middle of chain) → D-Alanyl-D-alanine + Two disacharide linked murein units, pentapeptide corsslinked tripeptide (A2pm->A2pm) (middle of chain) | unknownCompartment3 | - | fig_2745_489_peg_3596 | -
Murein L,D-carboxypeptidase (murein5px3p) (periplasm) | H2O + Two disacharide linked murein units, pentapeptide corsslinked tripeptide (A2pm->A2pm) (middle of chain) → D-Alanyl-D-alanine + Two disacharide linked murein units, tripeptide crosslinked tripeptide (A2pm->A2pm) (middle of chain) | unknownCompartment3 | 3.4.17.13 | - | -
Murein D,D-carboxypeptidase (murein5p5p) (periplasm) | H2O + Two linked disacharide pentapeptide murein units (uncrosslinked, middle of chain) → D-Alanine + Two linked disacharide pentapeptide and tetrapeptide murein units (uncrosslinked, middle of chain) | unknownCompartment3 | 3.4.16.4 | fig_2745_489_peg_1097 or fig_2745_489_peg_1957 or fig_2745_489_peg_3901 or fig_2745_489_peg_3941 | -
Murein D,D-carboxypeptidase (murein5p4p) (periplasm) | H2O + Two linked disacharide pentapeptide and tetrapeptide murein units (uncrosslinked, middle of chain) → D-Alanine + Two linked disacharide tetrapeptide murein units (uncrosslinked, middle of chain) | unknownCompartment3 | 3.4.16.4 | fig_2745_489_peg_1097 or fig_2745_489_peg_1957 or fig_2745_489_peg_3901 or fig_2745_489_peg_3941 | -
Murein polymerizing transglycosylase 2 (three linked units) | Undecaprenyl-diphospho-N-acetylmuramoyl-(N-acetylglucosamine)-L-ala-D-glu-meso-2,6-diaminopimeloyl-D-ala-D-ala [unknownCompartment1] + Two linked disacharide pentapeptide murein units (uncrosslinked, middle of chain) [unknownCompartment3] → H+ [unknownCompartment1] + Undecaprenyl diphosphate [unknownCompartment1] + Three linked disacharide pentapeptide murein units (uncrosslinked, middle of chain) [unknownCompartment3] | several | - | fig_2745_489_peg_2230 or fig_2745_489_peg_2340 or fig_2745_489_peg_3596 or (fig_2745_489_peg_2340 and fig_2745_489_peg_3596) | -
Murein crosslinking transpeptidase 1A:(A2pm->D-ala) (periplasm) | Three linked disacharide pentapeptide murein units (uncrosslinked, middle of chain) → 2 D-Alanine + Three disacharide linked murein units (pentapeptide crosslinked tetrapeptide (A2pm->D-ala) tetrapeptide corsslinked tetrapeptide (A2pm->D-ala)) (middle of chain) | unknownCompartment3 | - | fig_2745_489_peg_1411 or fig_2745_489_peg_1961 or fig_2745_489_peg_3596 | -
Murein D,D-carboxypeptidase (murein5px4px4p) (periplasm) | H2O + Three disacharide linked murein units (pentapeptide crosslinked tetrapeptide (A2pm->D-ala) tetrapeptide corsslinked tetrapeptide (A2pm->D-ala)) (middle of chain) → D-Alanine + Three disacharide linked murein units (tetrapeptide crosslinked tetrapeptide (A2pm->D-ala) & tetrapeptide corsslinked tetrapeptide (A2pm->D-ala)) (middle of chain) | unknownCompartment3 | 3.4.16.4 | fig_2745_489_peg_1097 or fig_2745_489_peg_1957 or fig_2745_489_peg_3901 or fig_2745_489_peg_3941 | -

Genes: fig_2745_489_peg_1411, fig_2745_489_peg_1961, fig_2745_489_peg_3596, fig_2745_489_peg_1097, fig_2745_489_peg_1957, fig_2745_489_peg_3901, fig_2745_489_peg_3941, fig_2745_489_peg_2340, fig_2745_489_peg_2230